Glutamate metabolism in an organism or community that the file does not name
Subsystem of bin.3.orig (franciscozorrilla/metaGEM), a genome-scale metabolic model of an organism or community that the file does not name. It holds 5 reactions and 4 genes.
The model file names no subsystems; reactions are grouped by the subsystem or pathway that their identifiers have in BiGG, VMH, KEGG or MetaCyc, so a group may be only a fragment of its pathway.

1. Glutamine synthetase (GLNS), EC 6.3.1.2
   ATP + L-Glutamate + Ammonium → ADP + L-Glutamine + H+ + Phosphate  (cytosol)
   Genes: NODE_105_length_12698_cov_3_485407 or NODE_793_length_3991_cov_3_520833

2. Glutamate synthase  NADH2 (GLUSx), EC 1.4.1.14
   2-Oxoglutarate + L-Glutamine + H+ + Nicotinamide adenine dinucleotide - reduced → 2 L-Glutamate + Nicotinamide adenine dinucleotide  (cytosol)
   Genes: NODE_105_length_12698_cov_3_485407

3. Glutamate dehydrogenase  NAD (GLUDxi), EC 1.4.1.4
   L-Glutamate + H2O + Nicotinamide adenine dinucleotide → 2-Oxoglutarate + H+ + Nicotinamide adenine dinucleotide - reduced + Ammonium  (cytosol)
   Genes: NODE_143_length_10685_cov_3_408937

4. Glutamate dehydrogenase (NADP) (GLUDy), EC 1.4.1.4
   L-Glutamate + H2O + Nicotinamide adenine dinucleotide phosphate ⇌ 2-Oxoglutarate + H+ + Nicotinamide adenine dinucleotide phosphate - reduced + Ammonium  (cytosol)
   Genes: NODE_143_length_10685_cov_3_408937

5. Glutamate synthase (NADPH) (GLUSy), EC 1.4.1.13
   2-Oxoglutarate + L-Glutamine + H+ + Nicotinamide adenine dinucleotide phosphate - reduced → 2 L-Glutamate + Nicotinamide adenine dinucleotide phosphate  (cytosol)
   Genes: NODE_105_length_12698_cov_3_485407 and NODE_360_length_6366_cov_3_102678